A KEGG organism pathway
Organism: Helicobacter pylori G27 (Prokaryotes > Bacteria > Campylobacterota > Helicobacter)
The steps and any description are KEGG's general ones. This genome's genes are matched to them by orthology.

## Reaction sequence 1
Step 1: L-Proline => (S)-1-Pyrroline-5-carboxylate. L-Proline + Quinone <=> (S)-1-Pyrroline-5-carboxylate + Hydroquinone (R01253, EC 1.5.5.2). Catalysed by RHH-type transcriptional regulator, proline utilization regulon repressor / proline dehydrogenase / delta 1-pyrroline-5-carboxylate dehydrogenase: HPG27_51.
Step 2: (S)-1-Pyrroline-5-carboxylate <=> L-Glutamate 5-semialdehyde. L-Glutamate 5-semialdehyde <=> (S)-1-Pyrroline-5-carboxylate + H2O (R03314). Non-enzymatic.
Step 3: L-Glutamate 5-semialdehyde => L-Glutamate. L-Glutamate 5-semialdehyde + NADP+ + H2O <=> L-Glutamate + NADPH + H+ (R13148, EC 1.2.1.88). Catalysed by RHH-type transcriptional regulator, proline utilization regulon repressor / proline dehydrogenase / delta 1-pyrroline-5-carboxylate dehydrogenase: HPG27_51.

## Reaction sequence 2 (genes listed for only part of it)
Step 1: L-Arginine => Agmatine. L-Arginine <=> Agmatine + CO2 (R00566, EC 4.1.1.19). Catalysed by arginine decarboxylase: HPG27_951.
Step 2: Agmatine => Putrescine. Reaction R01157. No gene is listed for this step.
Step 3: New starting compound: S-Adenosyl-L-methionine => S-Adenosylmethioninamine. Reaction R00178. No gene is listed for this step.
Step 4: S-Adenosylmethioninamine + Putrescine => Spermidine. S-Adenosylmethioninamine + Putrescine <=> 5'-Methylthioadenosine + Spermidine (R01920, EC 2.5.1.16). Catalysed by spermidine synthase: HPG27_791.

## Further reactions
  (S)-1-Pyrroline-5-carboxylate <=> L-Proline. L-Proline + NADP+ <=> (S)-1-Pyrroline-5-carboxylate + NADPH + H+ (R01251, EC 1.5.1.2). Catalysed by pyrroline-5-carboxylate reductase: HPG27_1102.
  (S)-1-Pyrroline-5-carboxylate <=> L-Proline. L-Proline + NAD+ <=> (S)-1-Pyrroline-5-carboxylate + NADH + H+ (R01248, EC 1.5.1.2). Catalysed by pyrroline-5-carboxylate reductase: HPG27_1102.
  L-Arginine => L-Ornithine. L-Arginine + H2O <=> L-Ornithine + Urea (R00551, EC 3.5.3.1). Catalysed by arginase: rocF (HPG27_1460).
  4-Guanidinobutanamide => 4-Guanidinobutanoate. 4-Guanidinobutanamide + H2O <=> 4-Guanidinobutanoate + Ammonia (R03180, EC 3.5.1.4). Catalysed by amidase: aimE (HPG27_273).
  Agmatine => N-Carbamoylputrescine. Agmatine + H2O <=> N-Carbamoylputrescine + Ammonia (R01416, EC 3.5.3.12). Catalysed by agmatine deiminase: HPG27_43.
  N-Carbamoylputrescine => Putrescine. N-Carbamoylputrescine + H2O <=> Putrescine + CO2 + Ammonia (R01152, EC 3.5.1.53). Catalysed by N-carbamoylputrescine amidase: HPG27_713.
  Agmatine => N1-[(S)-3-amino-3-carboxypropyl]agmatine. N1-[(S)-3-amino-3-carboxypropyl]agmatine + NADP+ + H2O <=> Agmatine + L-Aspartate 4-semialdehyde + NADPH + H+ (R13291, EC 1.5.1.55). Catalysed by carboxyaminopropylagmatine dehydrogenase: HPG27_1431.
  N1-[(S)-3-amino-3-carboxypropyl]agmatine => N1-(3-Aminopropyl)agmatine. N1-[(S)-3-amino-3-carboxypropyl]agmatine <=> N1-(3-Aminopropyl)agmatine + CO2 (R13284, EC 4.1.1.127). Catalysed by carboxyaminopropylagmatine decarboxylase: nspC (HPG27_19).
  L-Glutamate 5-semialdehyde => L-Glutamate. L-Glutamate 5-semialdehyde + NAD+ + H2O <=> L-Glutamate + NADH + H+ (R00245, EC 1.2.1.88). Catalysed by RHH-type transcriptional regulator, proline utilization regulon repressor / proline dehydrogenase / delta 1-pyrroline-5-carboxylate dehydrogenase: HPG27_51.
  (S)-1-Pyrroline-5-carboxylate => L-Glutamate. (S)-1-Pyrroline-5-carboxylate + NAD+ + 2 H2O <=> L-Glutamate + NADH + H+ (R00707, EC 1.2.1.88). Catalysed by RHH-type transcriptional regulator, proline utilization regulon repressor / proline dehydrogenase / delta 1-pyrroline-5-carboxylate dehydrogenase: HPG27_51.
  L-1-Pyrroline-3-hydroxy-5-carboxylate => Hydroxyproline. Hydroxyproline + NAD+ <=> L-1-Pyrroline-3-hydroxy-5-carboxylate + NADH + H+ (R03291, EC 1.5.1.2). Catalysed by pyrroline-5-carboxylate reductase: HPG27_1102.
  L-1-Pyrroline-3-hydroxy-5-carboxylate => Hydroxyproline. Hydroxyproline + NADP+ <=> L-1-Pyrroline-3-hydroxy-5-carboxylate + NADPH + H+ (R03293, EC 1.5.1.2). Catalysed by pyrroline-5-carboxylate reductase: HPG27_1102.
  L-4-Hydroxyglutamate semialdehyde => L-erythro-4-Hydroxyglutamate. L-erythro-4-Hydroxyglutamate + NADH + H+ <=> L-4-Hydroxyglutamate semialdehyde + NAD+ + H2O (R05051, EC 1.2.1.88). Catalysed by RHH-type transcriptional regulator, proline utilization regulon repressor / proline dehydrogenase / delta 1-pyrroline-5-carboxylate dehydrogenase: HPG27_51.
  L-erythro-4-Hydroxyglutamate => (4R)-4-Hydroxy-2-oxoglutarate. L-erythro-4-Hydroxyglutamate + 2-Oxoglutarate <=> (4R)-4-Hydroxy-2-oxoglutarate + L-Glutamate (R05052, EC 2.6.1.1). Catalysed by aspartate aminotransferase: HPG27_632.
  L-1-Pyrroline-3-hydroxy-5-carboxylate => L-erythro-4-Hydroxyglutamate. L-1-Pyrroline-3-hydroxy-5-carboxylate + NAD+ + 2 H2O <=> L-erythro-4-Hydroxyglutamate + NADH + H+ (R04444, EC 1.2.1.88). Catalysed by RHH-type transcriptional regulator, proline utilization regulon repressor / proline dehydrogenase / delta 1-pyrroline-5-carboxylate dehydrogenase: HPG27_51.
  L-1-Pyrroline-3-hydroxy-5-carboxylate => L-erythro-4-Hydroxyglutamate. L-1-Pyrroline-3-hydroxy-5-carboxylate + NADP+ + 2 H2O <=> L-erythro-4-Hydroxyglutamate + NADPH + H+ (R04445, EC 1.2.1.88). Catalysed by RHH-type transcriptional regulator, proline utilization regulon repressor / proline dehydrogenase / delta 1-pyrroline-5-carboxylate dehydrogenase: HPG27_51.

This pathway is Arginine and proline metabolism - Helicobacter pylori G27.
KEGG pathway hpg00330
Class: Metabolism > Amino acid metabolism

## Modules complete in this genome
  Proline degradation, proline => glutamate (M00970)
